A KEGG organism pathway
Organism: Acinetobacter sp. LF10 (Prokaryotes > Bacteria > other Gammaproteobacteria > Acinetobacter)
Genes are placed on KEGG's reference pathway by orthology. The organism may not use every step.
Only part of this genome's gene assignments is listed here.

Reactions:
Sulfate => Adenylyl sulfate. ATP + Sulfate <=> Diphosphate + Adenylyl sulfate (R00529, EC 2.7.7.4). Catalysed by sulfate adenylyltransferase subunit 2: cysD (ACN19N_05190).
(2S,4S)-4-Hydroxy-2,3,4,5-tetrahydrodipicolinate => 2,3,4,5-Tetrahydrodipicolinate. 2,3,4,5-Tetrahydrodipicolinate + NAD+ + H2O <=> (2S,4S)-4-Hydroxy-2,3,4,5-tetrahydrodipicolinate + NADH + H+ (R04198, EC 1.17.1.8). Catalysed by 4-hydroxy-tetrahydrodipicolinate reductase: dapB (ACN19N_00195).
(2S,4S)-4-Hydroxy-2,3,4,5-tetrahydrodipicolinate => 2,3,4,5-Tetrahydrodipicolinate. 2,3,4,5-Tetrahydrodipicolinate + NADP+ + H2O <=> (2S,4S)-4-Hydroxy-2,3,4,5-tetrahydrodipicolinate + NADPH + H+ (R04199, EC 1.17.1.8). Catalysed by 4-hydroxy-tetrahydrodipicolinate reductase: dapB.

Other genes on the map:
asd (ACN19N_13480): aspartate-semialdehyde dehydrogenase [K00133; EC 1.2.1.11]

This pathway is Monobactam biosynthesis - Acinetobacter sp. LF10.
KEGG pathway aclf00261
Class: Metabolism > Biosynthesis of other secondary metabolites
